Alanine and aspartate metabolism in Lachnoclostridium nov ERR1022273
Subsystem of AGORA2 Lachnoclostridium nov ERR1022273, a genome-scale metabolic model of Lachnoclostridium nov ERR1022273, version 2.01. It holds 7 reactions and 9 genes.
Reactions are grouped by the subsystem they have in other AGORA2 strains.

reaction | equation | compartment | EC | gene rule | PMID
Alanine Racemase | L-alanine ⇌ D-alanine | cytoplasm | 5.1.1.1 | ERR1022273.contigs.RAST.CDS.2507 | -
D-alanine--D-alanine ligase (EC 6.3.2.4) | 2 D-alanine + ATP → ADP + D-Alanyl-D-alanine + H+ + phosphate | cytoplasm | 6.3.2.4 | - | -
Argininosuccinate Synthase | L-aspartate + ATP + L-citrulline → AMP + N(omega)-(L-Arginino)succinate + H+ + Diphosphate | cytoplasm | 6.3.4.5 | ERR1022273.contigs.RAST.CDS.450 | -
Argininosuccinate Lyase | N(omega)-(L-Arginino)succinate ⇌ L-arginine + Fumarate | cytoplasm | 4.3.2.1 | ERR1022273.contigs.RAST.CDS.435 | -
Asparagine Synthase (Glutamine-Hydrolysing) | L-aspartate + ATP + L-glutamine + H2O → AMP + L-asparagine + L-glutamate + H+ + Diphosphate | cytoplasm | 6.3.5.4 | ERR1022273.contigs.RAST.CDS.1313 or ERR1022273.contigs.RAST.CDS.2 | -
Aspartate Transaminase | 2-Oxoglutarate + L-aspartate ⇌ L-glutamate + Oxaloacetate | cytoplasm | 2.6.1.1 | ERR1022273.contigs.RAST.CDS.995 or ERR1022273.contigs.RAST.CDS.848 or ERR1022273.contigs.RAST.CDS.2396 | -
asparagine synthetase | L-aspartate + ATP + Ammonium → AMP + L-asparagine + H+ + Diphosphate | cytoplasm | 6.3.1.1 | ERR1022273.contigs.RAST.CDS.1468 | -

Genes: ERR1022273.contigs.RAST.CDS.2507, ERR1022273.contigs.RAST.CDS.435, ERR1022273.contigs.RAST.CDS.450, ERR1022273.contigs.RAST.CDS.1313, ERR1022273.contigs.RAST.CDS.2, ERR1022273.contigs.RAST.CDS.1468, ERR1022273.contigs.RAST.CDS.995, ERR1022273.contigs.RAST.CDS.848, ERR1022273.contigs.RAST.CDS.2396